The Consensus Genome-Scale Metabolic Model of Yeast (hongzhonglu/digital_cell_course): genome-scale metabolic model of Saccharomyces cerevisiae S288C
File BY4741_Stressed_1784042160_C50_BY36.xml in the GitHub repository hongzhonglu/digital_cell_course.

The model has 3176 reactions, 2356 metabolites and 836 genes. Metabolites by compartment: cytoplasm 734, extracellular 278, mitochondrion 243, endoplasmic reticulum membrane 239, lipid particle 144, mitochondrial membrane 139, cell envelope 120, endoplasmic reticulum 105, Golgi membrane 79, nucleus 72, vacuolar membrane 61, Golgi 58, peroxisome 43, vacuole 41.

Subsystems (reactions, genes):
- Glycerophospholipid metabolism: 432, 24
- Exchange reaction: 273, 0
- Glycerolipid metabolism: 256, 22
- Transport [c, e]: 210, 89
- SLIME reaction: 188, 0
- Inositol phosphate metabolism: 142, 14
- Transport [c, m]: 109, 26
- Sphingoglycolipid metabolism: 80, 2
- Transport [erm, lp]: 78, 0
- Purine metabolism: 74, 46
- Transport [c, erm]: 72, 3
- Transport [ce, erm]: 52, 1
- Pyrimidine metabolism: 51, 25
- Transport [c, n]: 49, 0
- Transport [c, v]: 44, 12
- Transport [erm, gm]: 41, 3
- Transport [er, g]: 40, 0
- Transport [erm, vm]: 40, 0
- Transport [c, ce]: 34, 10
- Transport [c, lp]: 34, 0
- Glycine, serine and threonine metabolism: 31, 22
- Transport [erm, mm]: 30, 0
- Terpenoid backbone biosynthesis: 28, 11
- Transport [c, p]: 28, 1
- Fatty acid biosynthesis: 26, 12
- Transport [c, er]: 26, 2
- Biosynthesis of unsaturated fatty acids: 26, 7
- tRNA metabolism: 25, 27
- Glycolysis / gluconeogenesis: 25, 41
- Steroid biosynthesis: 23, 17
- Arginine and proline metabolism: 23, 14
- Phenylalanine, tyrosine and tryptophan biosynthesis: 21, 14
- Nicotinate and nicotinamide metabolism: 21, 21
- Fatty acid ester pathway: 21, 22
- Cysteine and methionine metabolism: 20, 23
- Valine, leucine and isoleucine metabolism: 20, 11
- Sphingolipid metabolism: 18, 8
- Glutathione metabolism: 18, 26
- Citrate cycle (TCA cycle): 17, 23
- Pyruvate metabolism: 16, 24
- Alanine, aspartate and glutamate metabolism: 14, 16
- Tryptophan metabolism: 14, 12
- N-glycan biosynthesis: 14, 22
- Transport [c, g]: 14, 2
- Transport [c, mm]: 14, 0
- Sulfur metabolism: 13, 12
- Complex alcohol metabolism: 13, 13
- Pentose phosphate pathway: 13, 19
- Oxidative phosphorylation: 13, 56
- Thiamine metabolism: 13, 8
- Transport [c, vm]: 13, 0
- Porphyrin and chlorophyll metabolism: 12, 21
- Dipeptidases: 12, 3
- Starch and sucrose metabolism: 11, 24
- Folate biosynthesis: 11, 10
- Histidine metabolism: 10, 7
- Pantothenate and coa biosynthesis: 10, 10
- Vitamin b6 metabolism: 10, 6
- Tyrosine metabolism: 10, 7
- Alternate carbon metabolism: 10, 8
- Riboflavin metabolism: 9, 8
- Growth: 9, 0
- Lysine metabolism: 8, 13
- One carbon pool by folate: 8, 9
- Fructose and mannose metabolism: 8, 9
- Arginine biosynthesis: 8, 7
- Transport [erm, n]: 8, 0
- Transport [vm, gm]: 8, 0
- Transport [vm, ce]: 8, 0
- Glyoxylate and dicarboxylate metabolism: 7, 3
- Nitrogen metabolism: 7, 3
- Butanoate metabolism: 6, 5
- Phenylalanine metabolism: 6, 10
- Amino sugar and nucleotide sugar metabolism: 6, 9
- Arachidonic acid metabolism: 6, 1
- Transport [c, gm]: 6, 0
- Pentose and glucuronate interconversions: 5, 1
- C5-branched dibasic acid metabolism: 5, 4
- Galactose metabolism: 5, 2
- Transport [erm, er]: 5, 1
- Transport [p, m]: 5, 0
- Ubiquinone and other terpenoid-quinone biosynthesis: 4, 1
- Beta-alanine metabolism: 4, 3
- Transport [m, mm]: 4, 2
- Carnitine metabolism: 3, 3
- Glycosylphosphatidylinositol (gpi)-anchor biosynthesis: 2, 4
- Propanoate metabolism: 2, 1
- Superoxide metabolism: 2, 2
- Taurine and hypotaurine metabolism: 2, 0
- Biotin metabolism: 1, 0
- Fatty acid degradation: 1, 1
- Transport [e, ce]: 1, 2
- Transport [m, v]: 1, 2

Biomass reaction biomass pseudoreaction: 55.3 ATP + 55.3 H2O + lipid + protein + carbohydrate + RNA + DNA + cofactor + ion => 55.3 ADP + biomass + 55.3 H+ + 55.3 phosphate